A KEGG organism pathway
Organism: Asticcacaulis sp. DW145 (Prokaryotes > Bacteria > Alphaproteobacteria > Asticcacaulis)
Derived from the reference map by orthology, which does not show that the pathway is active here.
Only part of this genome's gene assignments is listed here.

[Reactions]
  Homogentisate => 4-Maleylacetoacetate. Homogentisate + Oxygen <=> 4-Maleylacetoacetate (R02519, EC 1.13.11.5). Catalysed by homogentisate 1,2-dioxygenase: ATDW_22890.
  4-Maleylacetoacetate <=> 4-Fumarylacetoacetate (R03181, EC 5.2.1.2). Catalysed by maleylacetoacetate isomerase: maiA (ATDW_22960).
  4-Fumarylacetoacetate => Fumarate + Acetoacetate. Acetoacetate + Fumarate <=> 4-Fumarylacetoacetate + H2O (R01364, EC 3.7.1.2). Catalysed by fumarylacetoacetase: fahA (ATDW_22880).
  Acrylamide => Acrylic acid. Acrylic acid + Ammonia <=> Acrylamide + H2O (R05551, EC 3.5.1.4). Catalysed by amidase: ATDW_25160.
  2-Phenylacetamide => Phenylacetic acid. 2-Phenylacetamide + H2O <=> Phenylacetic acid + Ammonia (R02540, EC 3.5.1.4). Catalysed by amidase: ATDW_25160.

This pathway is Styrene degradation - Asticcacaulis sp. DW145.
KEGG pathway astd00643
Class: Metabolism > Xenobiotics biodegradation and metabolism
